Arginine and proline metabolism in Streptococcus suis BM407
Subsystem of 568814.3 (emmamglass/PATHGENN), a genome-scale metabolic model of Streptococcus suis BM407. It holds 16 reactions and 16 genes.
The model file names no subsystems; reactions are grouped by the subsystem or pathway that their identifiers have in BiGG, VMH, KEGG or MetaCyc, so a group may be only a fragment of its pathway.
The model names genes by KEGG entries, such as lagg:B0E33_10030. These are probably homologs, not this organism's own genes.

1. 4-Guanidinobutanamide amidohydrolase, EC 3.5.1.4
   4-Guanidinobutanamide + H2O → 4-Guanidinobutanoate + NH3  (cytosol)
   Genes: lagg:B0E33_10030 or vei:Veis_0353 or ssb:SSUBM407_0274

2. Urea-1-carboxylate amidohydrolase, EC 3.5.1.54
   Allophanate + H2O + 3 H+ → 2 CO2 + 2 NH3  (cytosol)
   Genes: ndp:E2C04_14660

3. Creatinine amidohydrolase, EC 3.5.2.10
   Creatinine + H2O ⇌ Creatine  (cytosol)
   Genes: crs:FQB35_12790

4. 1-pyrroline-5-carboxylate reductase, EC 1.5.1.2
   L-Proline + NADP ⇌ 1-Pyrroline-5-carboxylate + NADPH + 2 H+  (cytosol)
   Genes: fpla:A4U99_07255 or ssb:SSUBM407_1303

5. 1-pyrroline-5-carboxylate reductase, EC 1.5.1.2
   NAD + L-Proline ⇌ NADH + 2 H+ + 1-Pyrroline-5-carboxylate  (cytosol)
   Genes: fpla:A4U99_07255 or ssb:SSUBM407_1303

6. HPROa, EC 1.5.1.2
   trans-4-Hydroxy-L-proline + NAD ⇌ 3-Hydroxy-L-1-pyrroline-5-carboxylate + NADH + 2 H+  (cytosol)
   Genes: fpla:A4U99_07255 or ssb:SSUBM407_1303

7. L-hydroxyproline dehydrogenase (NADP), EC 1.5.1.2
   NADP + trans-4-Hydroxy-L-proline ⇌ NADPH + 2 H+ + 3-Hydroxy-L-1-pyrroline-5-carboxylate  (cytosol)
   Genes: fpla:A4U99_07255 or ssb:SSUBM407_1303

8. ARGININE-DEIMINASE-RXN, EC 3.5.3.6
   H2O + L-Arginine → Citrulline + NH3  (cytosol)
   Genes: ssb:SSUBM407_1242

9. 4-(Glutamylamino)butanoate amidohydrolase, EC 3.5.1.94
   gamma-Glutamyl-GABA + H2O ⇌ GABA + L-Glutamate  (cytosol)
   Genes: eoh:ECO103_1462

10. ATP-L-glutamate 5-phosphotransferase, EC 2.7.2.11
   ATP + L-Glutamate ⇌ L-Glutamyl 5-phosphate + ADP  (cytosol)
   Genes: ssb:SSUBM407_1305

11. Glutamate-5-Semialdehyde Dehydrogenase, Glyoxysome, EC 1.2.1.41
   NADPH + H+ + L-Glutamyl 5-phosphate → L-Glutamate5-semialdehyde + NADP + Phosphate  (cytosol)
   Genes: ssb:SSUBM407_1304

12. Amino-Acid N-Acetyltransferase, EC 2.3.1.1
   Acetyl-CoA + L-Glutamate → N-Acetyl-L-glutamate + CoA + H+  (cytosol)
   Genes: chj:NCTC10426_00825

13. L-erythro-4-Hydroxyglutamate:2-oxoglutarate aminotransferase, EC 2.6.1.1, 2.6.1.23
   (2S,4R)-2-amino-4-hydroxypentanedioate + 2-Oxoglutarate ⇌ (2R)-2-hydroxy-4-oxopentanedioate + L-Glutamate  (cytosol)
   Genes: taa:NMY3_02534

14. Proline Racemase, EC 5.1.1.4
   L-Proline → D-Proline  (cytosol)
   Genes: hdi:HDIA_0807

15. Acetyl-Coa:Putrescine N-Acetyltransferase, EC 2.3.1.57
   Putrescine + Acetyl-CoA → N-Acetylputrescine + CoA + H+  (cytosol)
   Genes: ssu:SSU05_0372

16. Carbamoyl-phosphate:L-ornithine carbamoyltransferase, EC 2.1.3.3
   Ornithine + Carbamoylphosphate → Phosphate + H+ + Citrulline  (cytosol)
   Genes: ssb:SSUBM407_1240

Genes: ssb:SSUBM407_1305, lagg:B0E33_10030, vei:Veis_0353, ssb:SSUBM407_0274, ndp:E2C04_14660, crs:FQB35_12790, fpla:A4U99_07255, ssb:SSUBM407_1303, ssb:SSUBM407_1242, eoh:ECO103_1462, chj:NCTC10426_00825, hdi:HDIA_0807, ssu:SSU05_0372, ssb:SSUBM407_1240, ssb:SSUBM407_1304, taa:NMY3_02534